One subsystem of Lactobacillus_SEED_model (SystemsBioinformatics/pub-data), a genome-scale metabolic model of an organism or community that the file does not name: 5 reactions and 4 genes.
The model file names no subsystems; reactions are grouped by the subsystem or pathway that their identifiers have in BiGG, VMH, KEGG or MetaCyc, so a group may be only a fragment of its pathway.

1. 4 aminobenzoate NADH oxygen oxidoreductase 1 hydroxylating decarboxylating, EC 1.14.13.27
   ABEE + 2 H+ + NADH + O2 <-> H2O + NAD + CO2 + p-Aminophenol  (cytosol_0)
   Genes: NC_004567.2_prot_YP_004888149.1_56 or NC_004567.2_prot_YP_004888150.1_57
   Note: PROTEIN_ASSOCIATION:(NC_004567.2_prot_YP_004888149.1_56 or NC_004567.2_prot_YP_004888150.1_57)

2. 4 aminobenzoate NADPH oxygen oxidoreductase 1 hydroxylating decarboxylating, EC 1.14.13.27
   ABEE + 2 H+ + NADPH + O2 <-> H2O + CO2 + NADP + p-Aminophenol  (cytosol_0)
   Genes: NC_004567.2_prot_YP_004888150.1_57 or NC_004567.2_prot_YP_004888149.1_56
   Note: PROTEIN_ASSOCIATION:(NC_004567.2_prot_YP_004888150.1_57 or NC_004567.2_prot_YP_004888149.1_56)

3. Acylamide aminohydrolase, EC 3.5.1.4
   H2O + Benzamide -> NH3 + Benzoate  (cytosol_0)
   Genes: NC_004567.2_prot_YP_004888453.1_357
   Note: PROTEIN_ASSOCIATION:NC_004567.2_prot_YP_004888453.1_357

4. R05421, EC 3.1.8.1
   H2O + DNTP <-> H+ + PNP + DETP  (cytosol_0)
   Genes: NC_004567.2_prot_YP_004888699.1_603
   Note: PROTEIN_ASSOCIATION:NC_004567.2_prot_YP_004888699.1_603

5. R05548, EC 3.1.8.1
   H2O + Paraoxon <-> H+ + PNP + Diethylphosphoric acid  (cytosol_0)
   Genes: NC_004567.2_prot_YP_004888699.1_603
   Note: PROTEIN_ASSOCIATION:NC_004567.2_prot_YP_004888699.1_603

Subsystem: Aminobenzoate degradation